AGORA2 Pseudomonas aeruginosa NCGM2 S1: Tetrahydrobiopterin metabolism
Organism: Pseudomonas aeruginosa NCGM2 S1
4 reactions and 5 genes.
Reactions are grouped by the subsystem they have in other AGORA2 strains.

- GTP + H2O → 7,8-dihydroneopterin 3-triphosphate(4-) + Formate + H+ in the cytoplasm. GTP Cyclohydrolase I (EC 3.5.4.16), encoded by 1089456.3.2550_1.peg or 1089456.3.4546_1.peg or 1089456.3.6289_2.peg.
- 4a-hydroxytetrahydrobiopterin → 6,7-dihydrobiopterin + H2O in the cytoplasm. Tetrahydrobiopterin-4A-Carbinolamine Dehydratase, encoded by 1089456.5.peg.1634.
- 6,7-dihydrobiopterin + H+ + NADH → NAD+ + 5,6,7,8-tetrahydrobiopterin in the cytoplasm. 6, 7-Dihydropteridine Reductase (EC 1.5.1.34), encoded by 1089456.5.peg.5930.
- 6,7-dihydrobiopterin + H+ + NADPH → NADP+ + 5,6,7,8-tetrahydrobiopterin in the cytoplasm. NADPH:6, 7-Dihydropteridine Oxidoreductase Ec:1.5.1.34, encoded by 1089456.5.peg.5930.

Genes: 1089456.5.peg.5930, 1089456.3.2550_1.peg, 1089456.3.4546_1.peg, 1089456.3.6289_2.peg, 1089456.5.peg.1634